# Cardiolipin Biosynthesis CL(11:0/15:0/a-15:0/25:0) (SMP0184474)

Organism: Homo sapiens
Category: Metabolite Pathway / Metabolic

## Description
Cardiolipin (CL) is an important component of the inner mitochondrial membrane where it constitutes about 20% of the total lipid composition. It is essential for the optimal function of numerous enzymes that are involved in mitochondrial energy metabolism (Wikipedia). Cardiolipin biosynthesis occurs mainly in the mitochondria, but there also exists an alternative synthesis route for CDP-diacylglycerol that takes place in the endoplasmic reticulum. This second route may supplement this pathway. All membrane-localized enzymes are coloured dark green in the image. First, dihydroxyacetone phosphate (or glycerone phosphate) from glycolysis is used by the cytosolic enzyme glycerol-3-phosphate dehydrogenase [NAD(+)] to synthesize sn-glycerol 3-phosphate. Second, the mitochondrial outer membrane enzyme glycerol-3-phosphate acyltransferase esterifies an acyl-group to the sn-1 position of sn-glycerol 3-phosphate to form 1-acyl-sn-glycerol 3-phosphate (lysophosphatidic acid or LPA). Third, the enzyme 1-acyl-sn-glycerol-3-phosphate acyltransferase converts LPA into phosphatidic acid (PA or 1,2-diacyl-sn-glycerol 3-phosphate) by esterifying an acyl-group to the sn-2 position of the glycerol backbone. PA is then transferred to the inner mitochondrial membrane to continue cardiolipin synthesis. Fourth, magnesium-dependent phosphatidate cytidylyltransferase catalyzes the conversion of PA into CDP-diacylglycerol. Fifth, CDP-diacylglycerol--glycerol-3-phosphate 3-phosphatidyltransferase synthesizes phosphatidylglycerophosphate (PGP). Sixth, phosphatidylglycerophosphatase and protein-tyrosine phosphatase dephosphorylates PGP to form phosphatidylglycerol (PG). Last, cardiolipin synthase catalyzes the synthesis of cardiolipin by transferring a phosphatidyl group from a second CDP-diacylglycerol to PG. It requires a divalent metal cation cofactor.

## Proteins
Glycerol-3-phosphate dehydrogenase [NAD(+)], cytoplasmic (GPD1, P21695); 1-Acyl-sn-glycerol-3-phosphate acyltransferase epsilon (AGPAT5, Q9NUQ2); Phosphatidate cytidylyltransferase 2 (CDS2, O95674); CDP-diacylglycerol--glycerol-3-phosphate 3-phosphatidyltransferase, mitochondrial (PGS1, Q32NB8); Phosphatidylglycerophosphatase and protein-tyrosine phosphatase 1 (PTPMT1, Q8WUK0); Cardiolipin synthase (CRLS1, Q9UJA2); Glycerol-3-phosphate acyltransferase

## Genes in the diagram
GPAM

## Metabolites
Coenzyme A; Cytidine monophosphate; Cytidine triphosphate; Dihydroxyacetone phosphate; Glycerol 3-phosphate; Hydrogen Ion; NAD; NADH; Pentadecanoyl-CoA; PG(16:0/16:0); Phosphate; Pyrophosphate; Undecanoyl-CoA; Water

## Reactions among these elements
1. Dihydroxyacetone phosphate + NADH => Glycerol 3-phosphate + NAD; enzyme: Glycerol-3-phosphate dehydrogenase [NAD(+)], cytoplasmic (GPD1)

## References
PMID 16678169, PMID 21173190, PMID 22409430, PMID 18238778, PMID 24549054, PMID 7772607, PMID 14702039, PMID 17974005